A KEGG organism pathway
Organism: Hermetia illucens (black soldier fly) (Eukaryotes > Animals > Insects > Diptera)
Genes are placed on KEGG's reference pathway by orthology. The organism may not use every step.

Reaction sequence 1:
1. ADP => dADP. dADP + Thioredoxin disulfide + H2O <=> Thioredoxin + ADP (R02017, EC 1.17.4.1). Catalysed by ribonucleoside-diphosphate reductase subunit M1: 119646829, RnrL (119661431); ribonucleoside-diphosphate reductase subunit M2: RnrS (119659672).
2. dADP <=> dATP. ATP + dADP <=> ADP + dATP (R01137, EC 2.7.4.6). Catalysed by nucleoside-diphosphate kinase: awd (119646911), 119649317, nmdyn-D7 (119659228).
3. New starting compound: GDP => dGDP. dGDP + Thioredoxin disulfide + H2O <=> GDP + Thioredoxin (R02019, EC 1.17.4.1). Catalysed by ribonucleoside-diphosphate reductase subunit M1: 119646829, RnrL; ribonucleoside-diphosphate reductase subunit M2: RnrS.
4. dGDP <=> dGTP. ATP + dGDP <=> ADP + dGTP (R01857, EC 2.7.4.6). Catalysed by nucleoside-diphosphate kinase: awd, 119649317, nmdyn-D7.
5. New starting compound: CDP => dCDP. dCDP + Thioredoxin disulfide + H2O <=> Thioredoxin + CDP (R02024, EC 1.17.4.1). Catalysed by ribonucleoside-diphosphate reductase subunit M1: 119646829, RnrL; ribonucleoside-diphosphate reductase subunit M2: RnrS.
6. dCDP <=> dCTP. ATP + dCDP <=> ADP + dCTP (R02326, EC 2.7.4.6). Catalysed by nucleoside-diphosphate kinase: awd, 119649317, nmdyn-D7.
7. New starting compound: UDP <=> dUDP. dUDP + Thioredoxin disulfide + H2O <=> Thioredoxin + UDP (R02018, EC 1.17.4.1). Catalysed by ribonucleoside-diphosphate reductase subunit M1: 119646829, RnrL; ribonucleoside-diphosphate reductase subunit M2: RnrS.
8. dUDP <=> dUTP. ATP + dUDP <=> ADP + dUTP (R02331, EC 2.7.4.6). Catalysed by nucleoside-diphosphate kinase: awd, 119649317, nmdyn-D7.

Reaction sequence 2:
1. AMP => IMP. AMP + H2O <=> IMP + Ammonia (R00181, EC 3.5.4.6). Catalysed by AMP deaminase: 119657128.
2. IMP => Inosine. IMP + H2O <=> Inosine + Orthophosphate (R01126, EC 3.1.3.5). Catalysed by 5'-nucleotidase: 119655631, Nt5b (119657273); 5'-nucleotidase: 119653681, 119655539.
3. From the substrate of step 1: AMP => Adenosine. AMP + H2O <=> Adenosine + Orthophosphate (R00183, EC 3.1.3.5). Catalysed by 5'-nucleotidase: 119655631, Nt5b; 5'-nucleotidase: 119653681, 119655539.
4. Adenosine => Inosine. Adenosine + H2O <=> Inosine + Ammonia (R01560, EC 3.5.4.4). Catalysed by adenosine deaminase CECR1: 119649264, 119651771.
5. Inosine <=> Hypoxanthine. Inosine + Orthophosphate <=> Hypoxanthine + alpha-D-Ribose 1-phosphate (R01863, EC 2.4.2.1). Catalysed by purine-nucleoside phosphorylase: 119647662.
6. Hypoxanthine => Xanthine. Hypoxanthine + NAD+ + H2O <=> Xanthine + NADH + H+ (R01768, EC 1.17.1.4). Catalysed by xanthine dehydrogenase/oxidase: 119646436, 119647022, 119647097, 119647240, 119651539, ry (119656328), 119657859. Alternatively: Hypoxanthine + Oxygen + H2O <=> Xanthine + Hydrogen peroxide (R01769, EC 1.17.3.2). Catalysed by xanthine dehydrogenase/oxidase: 119646436, 119647022, 119647097, 119647240, 119651539, ry, 119657859.
7. Xanthine => Urate. Xanthine + NAD+ + H2O <=> Urate + NADH + H+ (R02103, EC 1.17.1.4). Catalysed by xanthine dehydrogenase/oxidase: 119646436, 119647022, 119647097, 119647240, 119651539, ry, 119657859. Alternatively: Xanthine + H2O + Oxygen <=> Urate + Hydrogen peroxide (R02107, EC 1.17.3.2). Catalysed by xanthine dehydrogenase/oxidase: 119646436, 119647022, 119647097, 119647240, 119651539, ry, 119657859.

Reaction sequence 3:
1. UDP <=> dUDP. Reaction R02018 (119646829, RnrL, RnrS), as in step 7 of reaction sequence 1.
2. dUDP <=> dUTP. Reaction R02331 (awd, 119649317, nmdyn-D7), as in step 8 of reaction sequence 1.
3. dUTP => dUMP. dUTP + H2O <=> dUMP + Diphosphate (R02100, EC 3.6.1.23). Catalysed by dUTP diphosphatase: 119646240, dUTPase (119651316).
4. dUMP => dTMP. dUMP + 5,10-Methylenetetrahydrofolate <=> Dihydrofolate + dTMP (R02101, EC 2.1.1.45). Catalysed by thymidylate synthase: 119656745.
5. dTMP => dTDP. ATP + dTMP <=> ADP + dTDP (R02094, EC 2.7.4.9). Catalysed by dTMP kinase: 119650727.
6. dTDP <=> dTTP. ATP + dTDP <=> ADP + dTTP (R02093, EC 2.7.4.6). Catalysed by nucleoside-diphosphate kinase: awd, 119649317, nmdyn-D7.

Reaction sequence 4:
1. IMP => N6-(1,2-Dicarboxyethyl)-AMP. GTP + IMP + L-Aspartate <=> GDP + Orthophosphate + N6-(1,2-Dicarboxyethyl)-AMP (R01135, EC 6.3.4.4). Catalysed by adenylosuccinate synthase: Adss (119650850).
2. N6-(1,2-Dicarboxyethyl)-AMP => AMP. N6-(1,2-Dicarboxyethyl)-AMP <=> Fumarate + AMP (R01083, EC 4.3.2.2). Catalysed by adenylosuccinate lyase: 119650706, 119652064.
3. AMP <=> ADP. ATP + AMP <=> 2 ADP (R00127, EC 2.7.4.3). Catalysed by adenylate kinase: Ak1 (119652891), Ak2 (119661348); adenylate kinase: Ak6 (119657429). Alternatively: Nucleoside triphosphate + AMP <=> NDP + ADP (R00333, EC 2.7.4.10). Catalysed by nucleoside-triphosphate--adenylate kinase: Ak3 (119651021).
4. ADP <=> ATP. ATP + NDP <=> ADP + Nucleoside triphosphate (R00331, EC 2.7.4.6). Catalysed by nucleoside-diphosphate kinase: awd, 119649317, nmdyn-D7.

Reaction sequence 5:
1. IMP => Xanthosine 5'-phosphate. IMP + NAD+ + H2O <=> Xanthosine 5'-phosphate + NADH + H+ (R01130, EC 1.1.1.205). Catalysed by IMP dehydrogenase: 119658900, 119660834.
2. Xanthosine 5'-phosphate => GMP. ATP + Xanthosine 5'-phosphate + Ammonia <=> AMP + Diphosphate + GMP (R01230, EC 6.3.5.2). Catalysed by GMP synthase (glutamine-hydrolysing): bur (119649421). Alternatively: ATP + Xanthosine 5'-phosphate + L-Glutamine + H2O <=> AMP + Diphosphate + GMP + L-Glutamate (R01231, EC 6.3.5.2). Catalysed by GMP synthase (glutamine-hydrolysing): bur.
3. GMP <=> GDP. ATP + GMP <=> ADP + GDP (R00332, EC 2.7.4.8). Catalysed by guanylate kinase: 119655584.
4. GDP <=> GTP. ATP + GDP <=> ADP + GTP (R00330, EC 2.7.4.6). Catalysed by nucleoside-diphosphate kinase: awd, 119649317, nmdyn-D7.

Reaction sequence 6:
1. UMP <=> UDP. ATP + UMP <=> ADP + UDP (R00158, EC 2.7.4.14). Catalysed by UMP-CMP kinase: Dak1 (119659831).
2. UDP <=> UTP. ATP + UDP <=> ADP + UTP (R00156, EC 2.7.4.6). Catalysed by nucleoside-diphosphate kinase: awd, 119649317, nmdyn-D7.
3. UTP => CTP. ATP + UTP + Ammonia <=> ADP + Orthophosphate + CTP (R00571, EC 6.3.4.2). Catalysed by CTP synthase: Ctps (119648385). Alternatively: ATP + UTP + L-Glutamine + H2O <=> ADP + Orthophosphate + CTP + L-Glutamate (R00573, EC 6.3.4.2). Catalysed by CTP synthase: Ctps.
4. CTP <=> CDP. ATP + CDP <=> ADP + CTP (R00570, EC 2.7.4.6). Catalysed by nucleoside-diphosphate kinase: awd, 119649317, nmdyn-D7.

Reaction sequence 7:
1. GMP => Guanosine. GMP + H2O <=> Guanosine + Orthophosphate (R01227, EC 3.1.3.5). Catalysed by 5'-nucleotidase: 119655631, Nt5b; 5'-nucleotidase: 119653681, 119655539.
2. Guanosine <=> Guanine. Guanosine + Orthophosphate <=> Guanine + alpha-D-Ribose 1-phosphate (R02147, EC 2.4.2.1). Catalysed by purine-nucleoside phosphorylase: 119647662.
3. Guanine => Xanthine. Guanine + H2O <=> Xanthine + Ammonia (R01676, EC 3.5.4.3). Catalysed by guanine deaminase: DhpD (119651458).
4. Xanthine => Urate. Reaction R02103 (119646436, 119647022, 119647097, 119647240, 119651539, ry, 119657859), as in step 7 of reaction sequence 2. Alternatively: Reaction R02107 (119646436, 119647022, 119647097, 119647240, 119651539, ry, 119657859), as in step 7 of reaction sequence 2.

Further reactions:
* Adenine <=> AMP. AMP + Diphosphate <=> Adenine + 5-Phospho-alpha-D-ribose 1-diphosphate (R00190, EC 2.4.2.7). Catalysed by adenine phosphoribosyltransferase: Aprt (119648253).
* GDP => GMP. GDP + H2O <=> GMP + Orthophosphate (R00328, EC 3.6.1.6). Catalysed by ectonucleoside triphosphate diphosphohydrolase 5/6: NTPase (119650880); soluble calcium-activated nucleotidase 1: 119658760.
* Deoxyguanosine => dGMP. ATP + Deoxyguanosine <=> ADP + dGMP (R01967, EC 2.7.1.145). Catalysed by deoxynucleoside kinase: 119650996.
* dGMP => Deoxyguanosine. dGMP + H2O <=> Deoxyguanosine + Orthophosphate (R01968, EC 3.1.3.5, 3.1.3.89). Catalysed by 5'-nucleotidase: 119655631, Nt5b; 5'-deoxynucleotidase: 119653235; 5'-nucleotidase: 119653681, 119655539.
* Deoxyguanosine <=> Guanine. Deoxyguanosine + Orthophosphate <=> Guanine + 2-Deoxy-D-ribose 1-phosphate (R01969, EC 2.4.2.1). Catalysed by purine-nucleoside phosphorylase: 119647662.
* dGMP <=> dGDP. ATP + dGMP <=> ADP + dGDP (R02090, EC 2.7.4.8). Catalysed by guanylate kinase: 119655584.
* UMP => Uridine. UMP + H2O <=> Uridine + Orthophosphate (R00963, EC 3.1.3.5). Catalysed by 5'-nucleotidase: 119655631, Nt5b; 5'-nucleotidase: 119653681, 119655539.
* Uridine => UMP. ATP + Uridine <=> ADP + UMP (R00964, EC 2.7.1.48). Catalysed by uridine kinase: l(2)k01209 (119648767), Uck (119658709).
* Uridine => UMP. GTP + Uridine <=> GDP + UMP (R00968, EC 2.7.1.48). Catalysed by uridine kinase: l(2)k01209, Uck.
* Uridine <=> Uracil. Uridine + Orthophosphate <=> Uracil + alpha-D-Ribose 1-phosphate (R01876, EC 2.4.2.3). Catalysed by uridine phosphorylase: 119650688, 119652689.
* CMP => Cytidine. CMP + H2O <=> Cytidine + Orthophosphate (R00511, EC 3.1.3.5, 3.1.3.91). Catalysed by 5'-nucleotidase: 119655631, Nt5b; 5'-nucleotidase: 119653681, 119655539; 7-methylguanosine nucleotidase: cN-IIIB (119654662).
* Cytidine => CMP. ATP + Cytidine <=> ADP + CMP (R00513, EC 2.7.1.48). Catalysed by uridine kinase: l(2)k01209, Uck.
* CMP <=> CDP. ATP + CMP <=> ADP + CDP (R00512, EC 2.7.4.14). Catalysed by UMP-CMP kinase: Dak1.
* Cytidine => CMP. GTP + Cytidine <=> GDP + CMP (R00517, EC 2.7.1.48). Catalysed by uridine kinase: l(2)k01209, Uck.
* Cytidine => Uridine. Cytidine + H2O <=> Uridine + Ammonia (R01878, EC 3.5.4.5). Catalysed by cytidine deaminase: 119660976.
* dCMP => dUMP. dCMP + H2O <=> dUMP + Ammonia (R01663, EC 3.5.4.12). Catalysed by dCMP deaminase: 119648391.
* dUMP => dUDP. ATP + dUMP <=> ADP + dUDP (R02098, EC 2.7.4.9). Catalysed by dTMP kinase: 119650727.
* dUMP => Deoxyuridine. dUMP + H2O <=> Deoxyuridine + Orthophosphate (R02102, EC 3.1.3.5, 3.1.3.89). Catalysed by 5'-nucleotidase: 119655631, Nt5b; 5'-deoxynucleotidase: 119653235; 5'-nucleotidase: 119653681, 119655539.
* Deoxyuridine => dUMP. ATP + Deoxyuridine <=> ADP + dUMP (R02099, EC 2.7.1.145). Catalysed by deoxynucleoside kinase: 119650996.
* dCMP => Deoxycytidine. dCMP + H2O <=> Deoxycytidine + Orthophosphate (R01664, EC 3.1.3.5, 3.1.3.89). Catalysed by 5'-nucleotidase: 119655631, Nt5b; 5'-deoxynucleotidase: 119653235; 5'-nucleotidase: 119653681, 119655539.
* Deoxycytidine => dCMP. ATP + Deoxycytidine <=> ADP + dCMP (R01666, EC 2.7.1.145). Catalysed by deoxynucleoside kinase: 119650996.
* dCMP <=> dCDP. ATP + dCMP <=> ADP + dCDP (R01665, EC 2.7.4.14). Catalysed by UMP-CMP kinase: Dak1.
* Deoxycytidine => Deoxyuridine. Deoxycytidine + H2O <=> Deoxyuridine + Ammonia (R02485, EC 3.5.4.5). Catalysed by cytidine deaminase: 119660976.
* dTMP => Thymidine. dTMP + H2O <=> Thymidine + Orthophosphate (R01569, EC 3.1.3.5, 3.1.3.89). Catalysed by 5'-nucleotidase: 119655631, Nt5b; 5'-deoxynucleotidase: 119653235; 5'-nucleotidase: 119653681, 119655539.
* Thymidine => dTMP. ATP + Thymidine <=> ADP + dTMP (R01567, EC 2.7.1.145). Catalysed by deoxynucleoside kinase: 119650996.
* Adenosine <=> AMP. ATP + Adenosine <=> ADP + AMP (R00185, EC 2.7.1.20). Catalysed by adenosine kinase: Adk2 (119647743).
* Adenosine <=> Adenine. Adenosine + Orthophosphate <=> Adenine + alpha-D-Ribose 1-phosphate (R01561, EC 2.4.2.1). Catalysed by purine-nucleoside phosphorylase: 119647662.
* Xanthosine 5'-phosphate => Xanthosine. Xanthosine 5'-phosphate + H2O <=> Xanthosine + Orthophosphate (R02719, EC 3.1.3.5). Catalysed by 5'-nucleotidase: 119655631, Nt5b; 5'-nucleotidase: 119653681, 119655539.
* Xanthosine <=> Xanthine. Xanthosine + Orthophosphate <=> Xanthine + alpha-D-Ribose 1-phosphate (R02297, EC 2.4.2.1). Catalysed by purine-nucleoside phosphorylase: 119647662.
* ATP => ADP. ATP + H2O <=> ADP + Orthophosphate (R00086, EC 3.6.1.15). Catalysed by nucleoside-triphosphatase: 119647458.
* XTP => Xanthosine 5'-phosphate. XTP + H2O <=> Xanthosine 5'-phosphate + Diphosphate (R02720, EC 3.6.1.66). Catalysed by XTP/dITP diphosphohydrolase: 119651599.
* dIDP <=> dITP. ATP + dIDP <=> ADP + dITP (R03530, EC 2.7.4.6). Catalysed by nucleoside-diphosphate kinase: awd, 119649317, nmdyn-D7.
* dITP => 2'-Deoxyinosine 5'-phosphate. dITP + H2O <=> 2'-Deoxyinosine 5'-phosphate + Diphosphate (R03531, EC 3.6.1.66). Catalysed by XTP/dITP diphosphohydrolase: 119651599.
* 2'-Deoxyinosine 5'-phosphate => Deoxyinosine. 2'-Deoxyinosine 5'-phosphate + H2O <=> Deoxyinosine + Orthophosphate (R12958, EC 3.1.3.5, 3.1.3.89). Catalysed by 5'-nucleotidase: 119655631, Nt5b; 5'-deoxynucleotidase: 119653235; 5'-nucleotidase: 119653681, 119655539.
* Deoxyinosine <=> Hypoxanthine. Deoxyinosine + Orthophosphate <=> Hypoxanthine + 2-Deoxy-D-ribose 1-phosphate (R02748, EC 2.4.2.1). Catalysed by purine-nucleoside phosphorylase: 119647662.
* IDP <=> ITP. ATP + IDP <=> ADP + ITP (R00722, EC 2.7.4.6). Catalysed by nucleoside-diphosphate kinase: awd, 119649317, nmdyn-D7.
* IDP => IMP. IDP + H2O <=> IMP + Orthophosphate (R00961, EC 3.6.1.6). Catalysed by ectonucleoside triphosphate diphosphohydrolase 5/6: NTPase; soluble calcium-activated nucleotidase 1: 119658760.
* dAMP <=> dADP. ATP + dAMP <=> ADP + dADP (R01547, EC 2.7.4.3). Catalysed by adenylate kinase: Ak1, Ak2; adenylate kinase: Ak6.
* dAMP => Deoxyadenosine. dAMP + H2O <=> Deoxyadenosine + Orthophosphate (R02088, EC 3.1.3.5, 3.1.3.89). Catalysed by 5'-nucleotidase: 119655631, Nt5b; 5'-deoxynucleotidase: 119653235; 5'-nucleotidase: 119653681, 119655539.
* Deoxyadenosine => dAMP. ATP + Deoxyadenosine <=> ADP + dAMP (R02089, EC 2.7.1.145). Catalysed by deoxynucleoside kinase: 119650996.
* Deoxyadenosine => Deoxyinosine. Deoxyadenosine + H2O <=> Deoxyinosine + Ammonia (R02556, EC 3.5.4.4). Catalysed by adenosine deaminase CECR1: 119649264, 119651771.
* Deoxyadenosine <=> Adenine. Deoxyadenosine + Orthophosphate <=> Adenine + 2-Deoxy-D-ribose 1-phosphate (R02557, EC 2.4.2.1). Catalysed by purine-nucleoside phosphorylase: 119647662.

Name of this pathway: Nucleotide metabolism - Hermetia illucens (black soldier fly)
KEGG pathway his01232
Class: Pathway map

Modules complete in this genome:
* Adenine ribonucleotide biosynthesis, IMP => ADP,ATP (M00049)
* Guanine ribonucleotide biosynthesis, IMP => GDP,GTP (M00050)
* Pyrimidine ribonucleotide biosynthesis, UMP => UDP/UTP,CDP/CTP (M00052)
* Deoxyribonucleotide biosynthesis, ADP/GDP/CDP/UDP => dATP/dGTP/dCTP/dUTP (M00053)
* Pyrimidine deoxyribonucleotide biosynthesis, UDP => dTTP (M00938)
* Guanine ribonucleotide degradation, GMP => Urate (M00959)
* Adenine ribonucleotide degradation, AMP => Urate (M00958)
